One subsystem of Model Exported from COBRA Toolbox (emilpaulitz/PCM), a genome-scale metabolic model of an organism or community that the file does not name: 1231 reactions and 67 genes (part 36 of 46).

- 2 H2O, water [chloroplast] + 4 H+, proton [chloroplast] + 4 Photon [chloroplast] + 2 Plastoquinone-9 [chloroplast] + 0.0101535 prot_G00236 [chloroplast] + 0.00851752 prot_G00247 [chloroplast] + 0.0043989 prot_G00294 [chloroplast] + 0.00585607 prot_G00357 [chloroplast] + 0.00411388 prot_G00602 [chloroplast] + 0.00354605 prot_G00645 [chloroplast] + 0.00334461 prot_G00899 [chloroplast] + 0.0105954 prot_G00948 [chloroplast] + 0.00747528 prot_G01087 [chloroplast] + 0.0170967 prot_G01606 [chloroplast] + 0.0033811 prot_G01673 [chloroplast] + 0.0118793 prot_G01693 [chloroplast] + 0.0266649 prot_G01737 [chloroplast] + 0.0144323 prot_P56761 [chloroplast] + 0.00342562 prot_P56779 [chloroplast] + 0.00150243 prot_P56781 [chloroplast] + 0.0025454 prot_P56782 [chloroplast] + 0.00239724 prot_P56790 [chloroplast] + 0.00163125 prot_P60129 [chloroplast] + 0.00139477 prot_P61839 [chloroplast] + 0.00161446 prot_P62095 [chloroplast] + 0.00152104 prot_P62100 [chloroplast] + 0.00138054 prot_P62109 [chloroplast] + 0.00172321 prot_P62113 [chloroplast] -> O2, oxygen [chloroplast] + 4 H+, proton [thylakoidLumen] + 2 Plastoquinol-9 [chloroplast]. photosystem II (EC 1.10.3.9), encoded by ATSah_0_CG10660 and ATSah_0_CG11090 and ATSah_0_CG11100 and ATSah_0_CG11420 and ATSah_0_1G15510 and ATSah_0_1G42560 and ATSah_0_1G60130 and ATSah_0_1G70900 and ATSah_0_2G15380 and ATSah_0_2G30860 and ATSah_0_3G30240 and ATSah_0_3G46130 and ATSah_0_4G14820 and AtCg00070 and AtCg00080 and AtCg00220 and AtCg00270 and AtCg00300 and AtCg00550 and AtCg00560 and AtCg00570 and AtCg00580 and AtCg00690 and AtCg00700.
- 2 H2O, water [chloroplast] + 4 H+, proton [chloroplast] + 4 Photon [chloroplast] + 2 Plastoquinone-9 [chloroplast] + 0.0101535 prot_G00236 [chloroplast] + 0.00851752 prot_G00247 [chloroplast] + 0.0043989 prot_G00294 [chloroplast] + 0.00585607 prot_G00357 [chloroplast] + 0.00411388 prot_G00602 [chloroplast] + 0.00354605 prot_G00645 [chloroplast] + 0.00334461 prot_G00899 [chloroplast] + 0.0105954 prot_G00948 [chloroplast] + 0.00747528 prot_G01087 [chloroplast] + 0.0170967 prot_G01606 [chloroplast] + 0.0033811 prot_G01701 [chloroplast] + 0.0118793 prot_G01719 [chloroplast] + 0.0266649 prot_G01737 [chloroplast] + 0.0144323 prot_P56761 [chloroplast] + 0.00342562 prot_P56779 [chloroplast] + 0.00150243 prot_P56781 [chloroplast] + 0.0025454 prot_P56782 [chloroplast] + 0.00239724 prot_P56790 [chloroplast] + 0.00163125 prot_P60129 [chloroplast] + 0.00139477 prot_P61839 [chloroplast] + 0.00161446 prot_P62095 [chloroplast] + 0.00152104 prot_P62100 [chloroplast] + 0.00138054 prot_P62109 [chloroplast] + 0.00172321 prot_P62113 [chloroplast] -> O2, oxygen [chloroplast] + 4 H+, proton [thylakoidLumen] + 2 Plastoquinol-9 [chloroplast]. photosystem II (EC 1.10.3.9), encoded by ATSah_0_CG10660 and ATSah_0_CG10890 and ATSah_0_CG11090 and ATSah_0_CG11620 and ATSah_0_1G15510 and ATSah_0_1G42560 and ATSah_0_1G60130 and ATSah_0_1G70900 and ATSah_0_2G15380 and ATSah_0_2G30860 and ATSah_0_3G30240 and ATSah_0_3G46130 and ATSah_0_4G14820 and AtCg00070 and AtCg00080 and AtCg00220 and AtCg00270 and AtCg00300 and AtCg00550 and AtCg00560 and AtCg00570 and AtCg00580 and AtCg00690 and AtCg00700.
- 2 H2O, water [chloroplast] + 4 H+, proton [chloroplast] + 4 Photon [chloroplast] + 2 Plastoquinone-9 [chloroplast] + 0.0101535 prot_G00236 [chloroplast] + 0.00851752 prot_G00247 [chloroplast] + 0.0043989 prot_G00294 [chloroplast] + 0.00585607 prot_G00357 [chloroplast] + 0.00411388 prot_G00602 [chloroplast] + 0.00354605 prot_G00645 [chloroplast] + 0.00334461 prot_G00899 [chloroplast] + 0.0105954 prot_G00948 [chloroplast] + 0.00747528 prot_G01087 [chloroplast] + 0.0033811 prot_G01673 [chloroplast] + 0.0170967 prot_G01712 [chloroplast] + 0.0118793 prot_G01719 [chloroplast] + 0.0266649 prot_G01737 [chloroplast] + 0.0144323 prot_P56761 [chloroplast] + 0.00342562 prot_P56779 [chloroplast] + 0.00150243 prot_P56781 [chloroplast] + 0.0025454 prot_P56782 [chloroplast] + 0.00239724 prot_P56790 [chloroplast] + 0.00163125 prot_P60129 [chloroplast] + 0.00139477 prot_P61839 [chloroplast] + 0.00161446 prot_P62095 [chloroplast] + 0.00152104 prot_P62100 [chloroplast] + 0.00138054 prot_P62109 [chloroplast] + 0.00172321 prot_P62113 [chloroplast] -> O2, oxygen [chloroplast] + 4 H+, proton [thylakoidLumen] + 2 Plastoquinol-9 [chloroplast]. photosystem II (EC 1.10.3.9), encoded by ATSah_0_CG10660 and ATSah_0_CG10880 and ATSah_0_CG11100 and ATSah_0_CG11620 and ATSah_0_1G15510 and ATSah_0_1G42560 and ATSah_0_1G60130 and ATSah_0_1G70900 and ATSah_0_2G15380 and ATSah_0_2G30860 and ATSah_0_3G30240 and ATSah_0_3G46130 and ATSah_0_4G14820 and AtCg00070 and AtCg00080 and AtCg00220 and AtCg00270 and AtCg00300 and AtCg00550 and AtCg00560 and AtCg00570 and AtCg00580 and AtCg00690 and AtCg00700.
- 2 H2O, water [chloroplast] + 4 H+, proton [chloroplast] + 4 Photon [chloroplast] + 2 Plastoquinone-9 [chloroplast] + 0.0101535 prot_G00236 [chloroplast] + 0.00851752 prot_G00247 [chloroplast] + 0.0043989 prot_G00294 [chloroplast] + 0.00585607 prot_G00357 [chloroplast] + 0.00411388 prot_G00602 [chloroplast] + 0.00354605 prot_G00645 [chloroplast] + 0.00334461 prot_G00899 [chloroplast] + 0.0105954 prot_G00948 [chloroplast] + 0.00747528 prot_G01087 [chloroplast] + 0.0033811 prot_G01591 [chloroplast] + 0.0170967 prot_G01606 [chloroplast] + 0.0266649 prot_G01623 [chloroplast] + 0.0118793 prot_G01719 [chloroplast] + 0.0144323 prot_P56761 [chloroplast] + 0.00342562 prot_P56779 [chloroplast] + 0.00150243 prot_P56781 [chloroplast] + 0.0025454 prot_P56782 [chloroplast] + 0.00239724 prot_P56790 [chloroplast] + 0.00163125 prot_P60129 [chloroplast] + 0.00139477 prot_P61839 [chloroplast] + 0.00161446 prot_P62095 [chloroplast] + 0.00152104 prot_P62100 [chloroplast] + 0.00138054 prot_P62109 [chloroplast] + 0.00172321 prot_P62113 [chloroplast] -> O2, oxygen [chloroplast] + 4 H+, proton [thylakoidLumen] + 2 Plastoquinol-9 [chloroplast]. photosystem II (EC 1.10.3.9), encoded by ATSah_0_CG10560 and ATSah_0_CG10990 and ATSah_0_CG11090 and ATSah_0_CG11620 and ATSah_0_1G15510 and ATSah_0_1G42560 and ATSah_0_1G60130 and ATSah_0_1G70900 and ATSah_0_2G15380 and ATSah_0_2G30860 and ATSah_0_3G30240 and ATSah_0_3G46130 and ATSah_0_4G14820 and AtCg00070 and AtCg00080 and AtCg00220 and AtCg00270 and AtCg00300 and AtCg00550 and AtCg00560 and AtCg00570 and AtCg00580 and AtCg00690 and AtCg00700.
- 2 H2O, water [chloroplast] + 4 H+, proton [chloroplast] + 4 Photon [chloroplast] + 2 Plastoquinone-9 [chloroplast] + 0.0101535 prot_G00236 [chloroplast] + 0.00851752 prot_G00247 [chloroplast] + 0.0043989 prot_G00294 [chloroplast] + 0.00585607 prot_G00357 [chloroplast] + 0.00411388 prot_G00602 [chloroplast] + 0.00354605 prot_G00645 [chloroplast] + 0.00334461 prot_G00899 [chloroplast] + 0.0105954 prot_G00948 [chloroplast] + 0.00747528 prot_G01087 [chloroplast] + 0.0266649 prot_G01623 [chloroplast] + 0.0170967 prot_G01637 [chloroplast] + 0.0033811 prot_G01673 [chloroplast] + 0.0118793 prot_G01719 [chloroplast] + 0.0144323 prot_P56761 [chloroplast] + 0.00342562 prot_P56779 [chloroplast] + 0.00150243 prot_P56781 [chloroplast] + 0.0025454 prot_P56782 [chloroplast] + 0.00239724 prot_P56790 [chloroplast] + 0.00163125 prot_P60129 [chloroplast] + 0.00139477 prot_P61839 [chloroplast] + 0.00161446 prot_P62095 [chloroplast] + 0.00152104 prot_P62100 [chloroplast] + 0.00138054 prot_P62109 [chloroplast] + 0.00172321 prot_P62113 [chloroplast] -> O2, oxygen [chloroplast] + 4 H+, proton [thylakoidLumen] + 2 Plastoquinol-9 [chloroplast]. photosystem II (EC 1.10.3.9), encoded by ATSah_0_CG10560 and ATSah_0_CG10980 and ATSah_0_CG11100 and ATSah_0_CG11620 and ATSah_0_1G15510 and ATSah_0_1G42560 and ATSah_0_1G60130 and ATSah_0_1G70900 and ATSah_0_2G15380 and ATSah_0_2G30860 and ATSah_0_3G30240 and ATSah_0_3G46130 and ATSah_0_4G14820 and AtCg00070 and AtCg00080 and AtCg00220 and AtCg00270 and AtCg00300 and AtCg00550 and AtCg00560 and AtCg00570 and AtCg00580 and AtCg00690 and AtCg00700.
- 2 H2O, water [chloroplast] + 4 H+, proton [chloroplast] + 4 Photon [chloroplast] + 2 Plastoquinone-9 [chloroplast] + 0.0101535 prot_G00236 [chloroplast] + 0.00851752 prot_G00247 [chloroplast] + 0.0043989 prot_G00294 [chloroplast] + 0.00585607 prot_G00357 [chloroplast] + 0.00411388 prot_G00602 [chloroplast] + 0.00354605 prot_G00645 [chloroplast] + 0.00334461 prot_G00899 [chloroplast] + 0.0105954 prot_G00948 [chloroplast] + 0.00747528 prot_G01087 [chloroplast] + 0.0033811 prot_G01591 [chloroplast] + 0.0170967 prot_G01637 [chloroplast] + 0.0118793 prot_G01719 [chloroplast] + 0.0266649 prot_G01737 [chloroplast] + 0.0144323 prot_P56761 [chloroplast] + 0.00342562 prot_P56779 [chloroplast] + 0.00150243 prot_P56781 [chloroplast] + 0.0025454 prot_P56782 [chloroplast] + 0.00239724 prot_P56790 [chloroplast] + 0.00163125 prot_P60129 [chloroplast] + 0.00139477 prot_P61839 [chloroplast] + 0.00161446 prot_P62095 [chloroplast] + 0.00152104 prot_P62100 [chloroplast] + 0.00138054 prot_P62109 [chloroplast] + 0.00172321 prot_P62113 [chloroplast] -> O2, oxygen [chloroplast] + 4 H+, proton [thylakoidLumen] + 2 Plastoquinol-9 [chloroplast]. photosystem II (EC 1.10.3.9), encoded by ATSah_0_CG10660 and ATSah_0_CG10980 and ATSah_0_CG10990 and ATSah_0_CG11620 and ATSah_0_1G15510 and ATSah_0_1G42560 and ATSah_0_1G60130 and ATSah_0_1G70900 and ATSah_0_2G15380 and ATSah_0_2G30860 and ATSah_0_3G30240 and ATSah_0_3G46130 and ATSah_0_4G14820 and AtCg00070 and AtCg00080 and AtCg00220 and AtCg00270 and AtCg00300 and AtCg00550 and AtCg00560 and AtCg00570 and AtCg00580 and AtCg00690 and AtCg00700.
- 2 H2O, water [chloroplast] + 4 H+, proton [chloroplast] + 4 Photon [chloroplast] + 2 Plastoquinone-9 [chloroplast] + 0.0101535 prot_G00236 [chloroplast] + 0.00851752 prot_G00247 [chloroplast] + 0.0043989 prot_G00294 [chloroplast] + 0.00585607 prot_G00357 [chloroplast] + 0.00411388 prot_G00602 [chloroplast] + 0.00354605 prot_G00645 [chloroplast] + 0.00334461 prot_G00899 [chloroplast] + 0.0105954 prot_G00948 [chloroplast] + 0.00747528 prot_G01087 [chloroplast] + 0.0170967 prot_G01606 [chloroplast] + 0.0033811 prot_G01673 [chloroplast] + 0.0118793 prot_G01693 [chloroplast] + 0.0266649 prot_G01722 [chloroplast] + 0.0144323 prot_P56761 [chloroplast] + 0.00342562 prot_P56779 [chloroplast] + 0.00150243 prot_P56781 [chloroplast] + 0.0025454 prot_P56782 [chloroplast] + 0.00239724 prot_P56790 [chloroplast] + 0.00163125 prot_P60129 [chloroplast] + 0.00139477 prot_P61839 [chloroplast] + 0.00161446 prot_P62095 [chloroplast] + 0.00152104 prot_P62100 [chloroplast] + 0.00138054 prot_P62109 [chloroplast] + 0.00172321 prot_P62113 [chloroplast] -> O2, oxygen [chloroplast] + 4 H+, proton [thylakoidLumen] + 2 Plastoquinol-9 [chloroplast]. photosystem II (EC 1.10.3.9), encoded by ATSah_0_CG10620 and ATSah_0_CG11090 and ATSah_0_CG11100 and ATSah_0_CG11420 and ATSah_0_1G15510 and ATSah_0_1G42560 and ATSah_0_1G60130 and ATSah_0_1G70900 and ATSah_0_2G15380 and ATSah_0_2G30860 and ATSah_0_3G30240 and ATSah_0_3G46130 and ATSah_0_4G14820 and AtCg00070 and AtCg00080 and AtCg00220 and AtCg00270 and AtCg00300 and AtCg00550 and AtCg00560 and AtCg00570 and AtCg00580 and AtCg00690 and AtCg00700.
- 2 H2O, water [chloroplast] + 4 H+, proton [chloroplast] + 4 Photon [chloroplast] + 2 Plastoquinone-9 [chloroplast] + 0.0101535 prot_G00236 [chloroplast] + 0.00851752 prot_G00247 [chloroplast] + 0.0043989 prot_G00294 [chloroplast] + 0.00585607 prot_G00357 [chloroplast] + 0.00411388 prot_G00602 [chloroplast] + 0.00354605 prot_G00645 [chloroplast] + 0.00334461 prot_G00899 [chloroplast] + 0.00721216 prot_G00996 [chloroplast] + 0.0106338 prot_G01424 [chloroplast] + 0.0033811 prot_G01591 [chloroplast] + 0.0266649 prot_G01623 [chloroplast] + 0.0118793 prot_G01693 [chloroplast] + 0.0170967 prot_G01712 [chloroplast] + 0.0144323 prot_P56761 [chloroplast] + 0.00342562 prot_P56779 [chloroplast] + 0.00150243 prot_P56781 [chloroplast] + 0.0025454 prot_P56782 [chloroplast] + 0.00239724 prot_P56790 [chloroplast] + 0.00163125 prot_P60129 [chloroplast] + 0.00139477 prot_P61839 [chloroplast] + 0.00161446 prot_P62095 [chloroplast] + 0.00152104 prot_P62100 [chloroplast] + 0.00138054 prot_P62109 [chloroplast] + 0.00172321 prot_P62113 [chloroplast] -> O2, oxygen [chloroplast] + 4 H+, proton [thylakoidLumen] + 2 Plastoquinol-9 [chloroplast]. photosystem II (EC 1.10.3.9), encoded by ATSah_0_CG10560 and ATSah_0_CG10880 and ATSah_0_CG10990 and ATSah_0_CG11420 and ATSah_0_1G15510 and ATSah_0_1G42560 and ATSah_0_1G60130 and ATSah_0_1G70900 and ATSah_0_2G15380 and ATSah_0_2G30860 and ATSah_0_3G30240 and ATSah_0_4G29200 and ATSah_0_5G64760 and AtCg00070 and AtCg00080 and AtCg00220 and AtCg00270 and AtCg00300 and AtCg00550 and AtCg00560 and AtCg00570 and AtCg00580 and AtCg00690 and AtCg00700.
- 2 H2O, water [chloroplast] + 4 H+, proton [chloroplast] + 4 Photon [chloroplast] + 2 Plastoquinone-9 [chloroplast] + 0.0101535 prot_G00236 [chloroplast] + 0.00851752 prot_G00247 [chloroplast] + 0.0043989 prot_G00294 [chloroplast] + 0.00585607 prot_G00357 [chloroplast] + 0.00411388 prot_G00602 [chloroplast] + 0.00354605 prot_G00645 [chloroplast] + 0.00334461 prot_G00899 [chloroplast] + 0.0105954 prot_G00948 [chloroplast] + 0.00747528 prot_G01087 [chloroplast] + 0.0170967 prot_G01606 [chloroplast] + 0.0033811 prot_G01701 [chloroplast] + 0.0118793 prot_G01719 [chloroplast] + 0.0266649 prot_G01722 [chloroplast] + 0.0144323 prot_P56761 [chloroplast] + 0.00342562 prot_P56779 [chloroplast] + 0.00150243 prot_P56781 [chloroplast] + 0.0025454 prot_P56782 [chloroplast] + 0.00239724 prot_P56790 [chloroplast] + 0.00163125 prot_P60129 [chloroplast] + 0.00139477 prot_P61839 [chloroplast] + 0.00161446 prot_P62095 [chloroplast] + 0.00152104 prot_P62100 [chloroplast] + 0.00138054 prot_P62109 [chloroplast] + 0.00172321 prot_P62113 [chloroplast] -> O2, oxygen [chloroplast] + 4 H+, proton [thylakoidLumen] + 2 Plastoquinol-9 [chloroplast]. photosystem II (EC 1.10.3.9), encoded by ATSah_0_CG10620 and ATSah_0_CG10890 and ATSah_0_CG11090 and ATSah_0_CG11620 and ATSah_0_1G15510 and ATSah_0_1G42560 and ATSah_0_1G60130 and ATSah_0_1G70900 and ATSah_0_2G15380 and ATSah_0_2G30860 and ATSah_0_3G30240 and ATSah_0_3G46130 and ATSah_0_4G14820 and AtCg00070 and AtCg00080 and AtCg00220 and AtCg00270 and AtCg00300 and AtCg00550 and AtCg00560 and AtCg00570 and AtCg00580 and AtCg00690 and AtCg00700.
- 2 H2O, water [chloroplast] + 4 H+, proton [chloroplast] + 4 Photon [chloroplast] + 2 Plastoquinone-9 [chloroplast] + 0.0101535 prot_G00236 [chloroplast] + 0.00851752 prot_G00247 [chloroplast] + 0.0043989 prot_G00294 [chloroplast] + 0.00585607 prot_G00357 [chloroplast] + 0.00411388 prot_G00602 [chloroplast] + 0.00354605 prot_G00645 [chloroplast] + 0.00334461 prot_G00899 [chloroplast] + 0.0105954 prot_G00948 [chloroplast] + 0.00747528 prot_G01087 [chloroplast] + 0.0033811 prot_G01673 [chloroplast] + 0.0170967 prot_G01712 [chloroplast] + 0.0118793 prot_G01719 [chloroplast] + 0.0266649 prot_G01722 [chloroplast] + 0.0144323 prot_P56761 [chloroplast] + 0.00342562 prot_P56779 [chloroplast] + 0.00150243 prot_P56781 [chloroplast] + 0.0025454 prot_P56782 [chloroplast] + 0.00239724 prot_P56790 [chloroplast] + 0.00163125 prot_P60129 [chloroplast] + 0.00139477 prot_P61839 [chloroplast] + 0.00161446 prot_P62095 [chloroplast] + 0.00152104 prot_P62100 [chloroplast] + 0.00138054 prot_P62109 [chloroplast] + 0.00172321 prot_P62113 [chloroplast] -> O2, oxygen [chloroplast] + 4 H+, proton [thylakoidLumen] + 2 Plastoquinol-9 [chloroplast]. photosystem II (EC 1.10.3.9), encoded by ATSah_0_CG10620 and ATSah_0_CG10880 and ATSah_0_CG11100 and ATSah_0_CG11620 and ATSah_0_1G15510 and ATSah_0_1G42560 and ATSah_0_1G60130 and ATSah_0_1G70900 and ATSah_0_2G15380 and ATSah_0_2G30860 and ATSah_0_3G30240 and ATSah_0_3G46130 and ATSah_0_4G14820 and AtCg00070 and AtCg00080 and AtCg00220 and AtCg00270 and AtCg00300 and AtCg00550 and AtCg00560 and AtCg00570 and AtCg00580 and AtCg00690 and AtCg00700.
- 2 H2O, water [chloroplast] + 4 H+, proton [chloroplast] + 4 Photon [chloroplast] + 2 Plastoquinone-9 [chloroplast] + 0.0101535 prot_G00236 [chloroplast] + 0.00851752 prot_G00247 [chloroplast] + 0.0043989 prot_G00294 [chloroplast] + 0.00585607 prot_G00357 [chloroplast] + 0.00411388 prot_G00602 [chloroplast] + 0.00354605 prot_G00645 [chloroplast] + 0.00334461 prot_G00899 [chloroplast] + 0.0105954 prot_G00948 [chloroplast] + 0.00747528 prot_G01087 [chloroplast] + 0.0033811 prot_G01591 [chloroplast] + 0.0170967 prot_G01637 [chloroplast] + 0.0118793 prot_G01719 [chloroplast] + 0.0266649 prot_G01722 [chloroplast] + 0.0144323 prot_P56761 [chloroplast] + 0.00342562 prot_P56779 [chloroplast] + 0.00150243 prot_P56781 [chloroplast] + 0.0025454 prot_P56782 [chloroplast] + 0.00239724 prot_P56790 [chloroplast] + 0.00163125 prot_P60129 [chloroplast] + 0.00139477 prot_P61839 [chloroplast] + 0.00161446 prot_P62095 [chloroplast] + 0.00152104 prot_P62100 [chloroplast] + 0.00138054 prot_P62109 [chloroplast] + 0.00172321 prot_P62113 [chloroplast] -> O2, oxygen [chloroplast] + 4 H+, proton [thylakoidLumen] + 2 Plastoquinol-9 [chloroplast]. photosystem II (EC 1.10.3.9), encoded by ATSah_0_CG10620 and ATSah_0_CG10980 and ATSah_0_CG10990 and ATSah_0_CG11620 and ATSah_0_1G15510 and ATSah_0_1G42560 and ATSah_0_1G60130 and ATSah_0_1G70900 and ATSah_0_2G15380 and ATSah_0_2G30860 and ATSah_0_3G30240 and ATSah_0_3G46130 and ATSah_0_4G14820 and AtCg00070 and AtCg00080 and AtCg00220 and AtCg00270 and AtCg00300 and AtCg00550 and AtCg00560 and AtCg00570 and AtCg00580 and AtCg00690 and AtCg00700.
- 2 H2O, water [chloroplast] + 4 H+, proton [chloroplast] + 4 Photon [chloroplast] + 2 Plastoquinone-9 [chloroplast] + 0.0101535 prot_G00236 [chloroplast] + 0.00851752 prot_G00247 [chloroplast] + 0.0043989 prot_G00294 [chloroplast] + 0.00585607 prot_G00357 [chloroplast] + 0.00411388 prot_G00602 [chloroplast] + 0.00354605 prot_G00645 [chloroplast] + 0.00334461 prot_G00899 [chloroplast] + 0.0105954 prot_G00948 [chloroplast] + 0.00747528 prot_G01087 [chloroplast] + 0.0266649 prot_G01579 [chloroplast] + 0.0033811 prot_G01591 [chloroplast] + 0.0170967 prot_G01606 [chloroplast] + 0.0118793 prot_G01719 [chloroplast] + 0.0144323 prot_P56761 [chloroplast] + 0.00342562 prot_P56779 [chloroplast] + 0.00150243 prot_P56781 [chloroplast] + 0.0025454 prot_P56782 [chloroplast] + 0.00239724 prot_P56790 [chloroplast] + 0.00163125 prot_P60129 [chloroplast] + 0.00139477 prot_P61839 [chloroplast] + 0.00161446 prot_P62095 [chloroplast] + 0.00152104 prot_P62100 [chloroplast] + 0.00138054 prot_P62109 [chloroplast] + 0.00172321 prot_P62113 [chloroplast] -> O2, oxygen [chloroplast] + 4 H+, proton [thylakoidLumen] + 2 Plastoquinol-9 [chloroplast]. photosystem II (EC 1.10.3.9), encoded by ATSah_0_CG10480 and ATSah_0_CG10990 and ATSah_0_CG11090 and ATSah_0_CG11620 and ATSah_0_1G15510 and ATSah_0_1G42560 and ATSah_0_1G60130 and ATSah_0_1G70900 and ATSah_0_2G15380 and ATSah_0_2G30860 and ATSah_0_3G30240 and ATSah_0_3G46130 and ATSah_0_4G14820 and AtCg00070 and AtCg00080 and AtCg00220 and AtCg00270 and AtCg00300 and AtCg00550 and AtCg00560 and AtCg00570 and AtCg00580 and AtCg00690 and AtCg00700.
- 2 H2O, water [chloroplast] + 4 H+, proton [chloroplast] + 4 Photon [chloroplast] + 2 Plastoquinone-9 [chloroplast] + 0.0101535 prot_G00236 [chloroplast] + 0.00851752 prot_G00247 [chloroplast] + 0.0043989 prot_G00294 [chloroplast] + 0.00585607 prot_G00357 [chloroplast] + 0.00411388 prot_G00602 [chloroplast] + 0.00354605 prot_G00645 [chloroplast] + 0.00334461 prot_G00899 [chloroplast] + 0.0105954 prot_G00948 [chloroplast] + 0.00747528 prot_G01087 [chloroplast] + 0.0266649 prot_G01579 [chloroplast] + 0.0170967 prot_G01637 [chloroplast] + 0.0033811 prot_G01673 [chloroplast] + 0.0118793 prot_G01719 [chloroplast] + 0.0144323 prot_P56761 [chloroplast] + 0.00342562 prot_P56779 [chloroplast] + 0.00150243 prot_P56781 [chloroplast] + 0.0025454 prot_P56782 [chloroplast] + 0.00239724 prot_P56790 [chloroplast] + 0.00163125 prot_P60129 [chloroplast] + 0.00139477 prot_P61839 [chloroplast] + 0.00161446 prot_P62095 [chloroplast] + 0.00152104 prot_P62100 [chloroplast] + 0.00138054 prot_P62109 [chloroplast] + 0.00172321 prot_P62113 [chloroplast] -> O2, oxygen [chloroplast] + 4 H+, proton [thylakoidLumen] + 2 Plastoquinol-9 [chloroplast]. photosystem II (EC 1.10.3.9), encoded by ATSah_0_CG10480 and ATSah_0_CG10980 and ATSah_0_CG11100 and ATSah_0_CG11620 and ATSah_0_1G15510 and ATSah_0_1G42560 and ATSah_0_1G60130 and ATSah_0_1G70900 and ATSah_0_2G15380 and ATSah_0_2G30860 and ATSah_0_3G30240 and ATSah_0_3G46130 and ATSah_0_4G14820 and AtCg00070 and AtCg00080 and AtCg00220 and AtCg00270 and AtCg00300 and AtCg00550 and AtCg00560 and AtCg00570 and AtCg00580 and AtCg00690 and AtCg00700.
- 2 H2O, water [chloroplast] + 4 H+, proton [chloroplast] + 4 Photon [chloroplast] + 2 Plastoquinone-9 [chloroplast] + 0.0101535 prot_G00236 [chloroplast] + 0.00851752 prot_G00247 [chloroplast] + 0.0043989 prot_G00294 [chloroplast] + 0.00585607 prot_G00357 [chloroplast] + 0.00411388 prot_G00602 [chloroplast] + 0.00354605 prot_G00645 [chloroplast] + 0.00334461 prot_G00899 [chloroplast] + 0.0105954 prot_G00948 [chloroplast] + 0.00747528 prot_G01087 [chloroplast] + 0.0170967 prot_G01606 [chloroplast] + 0.0266649 prot_G01623 [chloroplast] + 0.0033811 prot_G01673 [chloroplast] + 0.0118793 prot_G01693 [chloroplast] + 0.0144323 prot_P56761 [chloroplast] + 0.00342562 prot_P56779 [chloroplast] + 0.00150243 prot_P56781 [chloroplast] + 0.0025454 prot_P56782 [chloroplast] + 0.00239724 prot_P56790 [chloroplast] + 0.00163125 prot_P60129 [chloroplast] + 0.00139477 prot_P61839 [chloroplast] + 0.00161446 prot_P62095 [chloroplast] + 0.00152104 prot_P62100 [chloroplast] + 0.00138054 prot_P62109 [chloroplast] + 0.00172321 prot_P62113 [chloroplast] -> O2, oxygen [chloroplast] + 4 H+, proton [thylakoidLumen] + 2 Plastoquinol-9 [chloroplast]. photosystem II (EC 1.10.3.9), encoded by ATSah_0_CG10560 and ATSah_0_CG11090 and ATSah_0_CG11100 and ATSah_0_CG11420 and ATSah_0_1G15510 and ATSah_0_1G42560 and ATSah_0_1G60130 and ATSah_0_1G70900 and ATSah_0_2G15380 and ATSah_0_2G30860 and ATSah_0_3G30240 and ATSah_0_3G46130 and ATSah_0_4G14820 and AtCg00070 and AtCg00080 and AtCg00220 and AtCg00270 and AtCg00300 and AtCg00550 and AtCg00560 and AtCg00570 and AtCg00580 and AtCg00690 and AtCg00700.
- 2 H2O, water [chloroplast] + 4 H+, proton [chloroplast] + 4 Photon [chloroplast] + 2 Plastoquinone-9 [chloroplast] + 0.0101535 prot_G00236 [chloroplast] + 0.00851752 prot_G00247 [chloroplast] + 0.0043989 prot_G00294 [chloroplast] + 0.00585607 prot_G00357 [chloroplast] + 0.00411388 prot_G00602 [chloroplast] + 0.00354605 prot_G00645 [chloroplast] + 0.00334461 prot_G00899 [chloroplast] + 0.0105954 prot_G00948 [chloroplast] + 0.00747528 prot_G01087 [chloroplast] + 0.0033811 prot_G01591 [chloroplast] + 0.0170967 prot_G01606 [chloroplast] + 0.0118793 prot_G01693 [chloroplast] + 0.0266649 prot_G01737 [chloroplast] + 0.0144323 prot_P56761 [chloroplast] + 0.00342562 prot_P56779 [chloroplast] + 0.00150243 prot_P56781 [chloroplast] + 0.0025454 prot_P56782 [chloroplast] + 0.00239724 prot_P56790 [chloroplast] + 0.00163125 prot_P60129 [chloroplast] + 0.00139477 prot_P61839 [chloroplast] + 0.00161446 prot_P62095 [chloroplast] + 0.00152104 prot_P62100 [chloroplast] + 0.00138054 prot_P62109 [chloroplast] + 0.00172321 prot_P62113 [chloroplast] -> O2, oxygen [chloroplast] + 4 H+, proton [thylakoidLumen] + 2 Plastoquinol-9 [chloroplast]. photosystem II (EC 1.10.3.9), encoded by ATSah_0_CG10660 and ATSah_0_CG10990 and ATSah_0_CG11090 and ATSah_0_CG11420 and ATSah_0_1G15510 and ATSah_0_1G42560 and ATSah_0_1G60130 and ATSah_0_1G70900 and ATSah_0_2G15380 and ATSah_0_2G30860 and ATSah_0_3G30240 and ATSah_0_3G46130 and ATSah_0_4G14820 and AtCg00070 and AtCg00080 and AtCg00220 and AtCg00270 and AtCg00300 and AtCg00550 and AtCg00560 and AtCg00570 and AtCg00580 and AtCg00690 and AtCg00700.
- 2 H2O, water [chloroplast] + 4 H+, proton [chloroplast] + 4 Photon [chloroplast] + 2 Plastoquinone-9 [chloroplast] + 0.0101535 prot_G00236 [chloroplast] + 0.00851752 prot_G00247 [chloroplast] + 0.0043989 prot_G00294 [chloroplast] + 0.00585607 prot_G00357 [chloroplast] + 0.00411388 prot_G00602 [chloroplast] + 0.00354605 prot_G00645 [chloroplast] + 0.00334461 prot_G00899 [chloroplast] + 0.0105954 prot_G00948 [chloroplast] + 0.00747528 prot_G01087 [chloroplast] + 0.0170967 prot_G01637 [chloroplast] + 0.0033811 prot_G01673 [chloroplast] + 0.0118793 prot_G01693 [chloroplast] + 0.0266649 prot_G01737 [chloroplast] + 0.0144323 prot_P56761 [chloroplast] + 0.00342562 prot_P56779 [chloroplast] + 0.00150243 prot_P56781 [chloroplast] + 0.0025454 prot_P56782 [chloroplast] + 0.00239724 prot_P56790 [chloroplast] + 0.00163125 prot_P60129 [chloroplast] + 0.00139477 prot_P61839 [chloroplast] + 0.00161446 prot_P62095 [chloroplast] + 0.00152104 prot_P62100 [chloroplast] + 0.00138054 prot_P62109 [chloroplast] + 0.00172321 prot_P62113 [chloroplast] -> O2, oxygen [chloroplast] + 4 H+, proton [thylakoidLumen] + 2 Plastoquinol-9 [chloroplast]. photosystem II (EC 1.10.3.9), encoded by ATSah_0_CG10660 and ATSah_0_CG10980 and ATSah_0_CG11100 and ATSah_0_CG11420 and ATSah_0_1G15510 and ATSah_0_1G42560 and ATSah_0_1G60130 and ATSah_0_1G70900 and ATSah_0_2G15380 and ATSah_0_2G30860 and ATSah_0_3G30240 and ATSah_0_3G46130 and ATSah_0_4G14820 and AtCg00070 and AtCg00080 and AtCg00220 and AtCg00270 and AtCg00300 and AtCg00550 and AtCg00560 and AtCg00570 and AtCg00580 and AtCg00690 and AtCg00700.
- 2 H2O, water [chloroplast] + 4 H+, proton [chloroplast] + 4 Photon [chloroplast] + 2 Plastoquinone-9 [chloroplast] + 0.0101535 prot_G00236 [chloroplast] + 0.00851752 prot_G00247 [chloroplast] + 0.0043989 prot_G00294 [chloroplast] + 0.00585607 prot_G00357 [chloroplast] + 0.00411388 prot_G00602 [chloroplast] + 0.00354605 prot_G00645 [chloroplast] + 0.00334461 prot_G00899 [chloroplast] + 0.0105954 prot_G00948 [chloroplast] + 0.00747528 prot_G01087 [chloroplast] + 0.0170967 prot_G01606 [chloroplast] + 0.0266649 prot_G01623 [chloroplast] + 0.0033811 prot_G01701 [chloroplast] + 0.0118793 prot_G01719 [chloroplast] + 0.0144323 prot_P56761 [chloroplast] + 0.00342562 prot_P56779 [chloroplast] + 0.00150243 prot_P56781 [chloroplast] + 0.0025454 prot_P56782 [chloroplast] + 0.00239724 prot_P56790 [chloroplast] + 0.00163125 prot_P60129 [chloroplast] + 0.00139477 prot_P61839 [chloroplast] + 0.00161446 prot_P62095 [chloroplast] + 0.00152104 prot_P62100 [chloroplast] + 0.00138054 prot_P62109 [chloroplast] + 0.00172321 prot_P62113 [chloroplast] -> O2, oxygen [chloroplast] + 4 H+, proton [thylakoidLumen] + 2 Plastoquinol-9 [chloroplast]. photosystem II (EC 1.10.3.9), encoded by ATSah_0_CG10560 and ATSah_0_CG10890 and ATSah_0_CG11090 and ATSah_0_CG11620 and ATSah_0_1G15510 and ATSah_0_1G42560 and ATSah_0_1G60130 and ATSah_0_1G70900 and ATSah_0_2G15380 and ATSah_0_2G30860 and ATSah_0_3G30240 and ATSah_0_3G46130 and ATSah_0_4G14820 and AtCg00070 and AtCg00080 and AtCg00220 and AtCg00270 and AtCg00300 and AtCg00550 and AtCg00560 and AtCg00570 and AtCg00580 and AtCg00690 and AtCg00700.
- 2 H2O, water [chloroplast] + 4 H+, proton [chloroplast] + 4 Photon [chloroplast] + 2 Plastoquinone-9 [chloroplast] + 0.0101535 prot_G00236 [chloroplast] + 0.00851752 prot_G00247 [chloroplast] + 0.0043989 prot_G00294 [chloroplast] + 0.00585607 prot_G00357 [chloroplast] + 0.00411388 prot_G00602 [chloroplast] + 0.00354605 prot_G00645 [chloroplast] + 0.00334461 prot_G00899 [chloroplast] + 0.0105954 prot_G00948 [chloroplast] + 0.00747528 prot_G01087 [chloroplast] + 0.0266649 prot_G01623 [chloroplast] + 0.0033811 prot_G01673 [chloroplast] + 0.0170967 prot_G01712 [chloroplast] + 0.0118793 prot_G01719 [chloroplast] + 0.0144323 prot_P56761 [chloroplast] + 0.00342562 prot_P56779 [chloroplast] + 0.00150243 prot_P56781 [chloroplast] + 0.0025454 prot_P56782 [chloroplast] + 0.00239724 prot_P56790 [chloroplast] + 0.00163125 prot_P60129 [chloroplast] + 0.00139477 prot_P61839 [chloroplast] + 0.00161446 prot_P62095 [chloroplast] + 0.00152104 prot_P62100 [chloroplast] + 0.00138054 prot_P62109 [chloroplast] + 0.00172321 prot_P62113 [chloroplast] -> O2, oxygen [chloroplast] + 4 H+, proton [thylakoidLumen] + 2 Plastoquinol-9 [chloroplast]. photosystem II (EC 1.10.3.9), encoded by ATSah_0_CG10560 and ATSah_0_CG10880 and ATSah_0_CG11100 and ATSah_0_CG11620 and ATSah_0_1G15510 and ATSah_0_1G42560 and ATSah_0_1G60130 and ATSah_0_1G70900 and ATSah_0_2G15380 and ATSah_0_2G30860 and ATSah_0_3G30240 and ATSah_0_3G46130 and ATSah_0_4G14820 and AtCg00070 and AtCg00080 and AtCg00220 and AtCg00270 and AtCg00300 and AtCg00550 and AtCg00560 and AtCg00570 and AtCg00580 and AtCg00690 and AtCg00700.
- 2 H2O, water [chloroplast] + 4 H+, proton [chloroplast] + 4 Photon [chloroplast] + 2 Plastoquinone-9 [chloroplast] + 0.0101535 prot_G00236 [chloroplast] + 0.00851752 prot_G00247 [chloroplast] + 0.0043989 prot_G00294 [chloroplast] + 0.00585607 prot_G00357 [chloroplast] + 0.00411388 prot_G00602 [chloroplast] + 0.00354605 prot_G00645 [chloroplast] + 0.00334461 prot_G00899 [chloroplast] + 0.00721216 prot_G00996 [chloroplast] + 0.0106338 prot_G01424 [chloroplast] + 0.0266649 prot_G01579 [chloroplast] + 0.0170967 prot_G01606 [chloroplast] + 0.0033811 prot_G01673 [chloroplast] + 0.0118793 prot_G01719 [chloroplast] + 0.0144323 prot_P56761 [chloroplast] + 0.00342562 prot_P56779 [chloroplast] + 0.00150243 prot_P56781 [chloroplast] + 0.0025454 prot_P56782 [chloroplast] + 0.00239724 prot_P56790 [chloroplast] + 0.00163125 prot_P60129 [chloroplast] + 0.00139477 prot_P61839 [chloroplast] + 0.00161446 prot_P62095 [chloroplast] + 0.00152104 prot_P62100 [chloroplast] + 0.00138054 prot_P62109 [chloroplast] + 0.00172321 prot_P62113 [chloroplast] -> O2, oxygen [chloroplast] + 4 H+, proton [thylakoidLumen] + 2 Plastoquinol-9 [chloroplast]. photosystem II (EC 1.10.3.9), encoded by ATSah_0_CG10480 and ATSah_0_CG11090 and ATSah_0_CG11100 and ATSah_0_CG11620 and ATSah_0_1G15510 and ATSah_0_1G42560 and ATSah_0_1G60130 and ATSah_0_1G70900 and ATSah_0_2G15380 and ATSah_0_2G30860 and ATSah_0_3G30240 and ATSah_0_4G29200 and ATSah_0_5G64760 and AtCg00070 and AtCg00080 and AtCg00220 and AtCg00270 and AtCg00300 and AtCg00550 and AtCg00560 and AtCg00570 and AtCg00580 and AtCg00690 and AtCg00700.
- 2 H2O, water [chloroplast] + 4 H+, proton [chloroplast] + 4 Photon [chloroplast] + 2 Plastoquinone-9 [chloroplast] + 0.0101535 prot_G00236 [chloroplast] + 0.00851752 prot_G00247 [chloroplast] + 0.0043989 prot_G00294 [chloroplast] + 0.00585607 prot_G00357 [chloroplast] + 0.00411388 prot_G00602 [chloroplast] + 0.00354605 prot_G00645 [chloroplast] + 0.00334461 prot_G00899 [chloroplast] + 0.00721216 prot_G00996 [chloroplast] + 0.0106338 prot_G01424 [chloroplast] + 0.0170967 prot_G01606 [chloroplast] + 0.0033811 prot_G01673 [chloroplast] + 0.0118793 prot_G01693 [chloroplast] + 0.0266649 prot_G01748 [chloroplast] + 0.0144323 prot_P56761 [chloroplast] + 0.00342562 prot_P56779 [chloroplast] + 0.00150243 prot_P56781 [chloroplast] + 0.0025454 prot_P56782 [chloroplast] + 0.00239724 prot_P56790 [chloroplast] + 0.00163125 prot_P60129 [chloroplast] + 0.00139477 prot_P61839 [chloroplast] + 0.00161446 prot_P62095 [chloroplast] + 0.00152104 prot_P62100 [chloroplast] + 0.00138054 prot_P62109 [chloroplast] + 0.00172321 prot_P62113 [chloroplast] -> O2, oxygen [chloroplast] + 4 H+, proton [thylakoidLumen] + 2 Plastoquinol-9 [chloroplast]. photosystem II (EC 1.10.3.9), encoded by ATSah_0_CG10210 and ATSah_0_CG11090 and ATSah_0_CG11100 and ATSah_0_CG11420 and ATSah_0_1G15510 and ATSah_0_1G42560 and ATSah_0_1G60130 and ATSah_0_1G70900 and ATSah_0_2G15380 and ATSah_0_2G30860 and ATSah_0_3G30240 and ATSah_0_4G29200 and ATSah_0_5G64760 and AtCg00070 and AtCg00080 and AtCg00220 and AtCg00270 and AtCg00300 and AtCg00550 and AtCg00560 and AtCg00570 and AtCg00580 and AtCg00690 and AtCg00700.
- 2 H2O, water [chloroplast] + 4 H+, proton [chloroplast] + 4 Photon [chloroplast] + 2 Plastoquinone-9 [chloroplast] + 0.0101535 prot_G00236 [chloroplast] + 0.00851752 prot_G00247 [chloroplast] + 0.0043989 prot_G00294 [chloroplast] + 0.00585607 prot_G00357 [chloroplast] + 0.00411388 prot_G00602 [chloroplast] + 0.00354605 prot_G00645 [chloroplast] + 0.00334461 prot_G00899 [chloroplast] + 0.0105954 prot_G00948 [chloroplast] + 0.00747528 prot_G01087 [chloroplast] + 0.0170967 prot_G01637 [chloroplast] + 0.0033811 prot_G01701 [chloroplast] + 0.0118793 prot_G01719 [chloroplast] + 0.0266649 prot_G01737 [chloroplast] + 0.0144323 prot_P56761 [chloroplast] + 0.00342562 prot_P56779 [chloroplast] + 0.00150243 prot_P56781 [chloroplast] + 0.0025454 prot_P56782 [chloroplast] + 0.00239724 prot_P56790 [chloroplast] + 0.00163125 prot_P60129 [chloroplast] + 0.00139477 prot_P61839 [chloroplast] + 0.00161446 prot_P62095 [chloroplast] + 0.00152104 prot_P62100 [chloroplast] + 0.00138054 prot_P62109 [chloroplast] + 0.00172321 prot_P62113 [chloroplast] -> O2, oxygen [chloroplast] + 4 H+, proton [thylakoidLumen] + 2 Plastoquinol-9 [chloroplast]. photosystem II (EC 1.10.3.9), encoded by ATSah_0_CG10660 and ATSah_0_CG10890 and ATSah_0_CG10980 and ATSah_0_CG11620 and ATSah_0_1G15510 and ATSah_0_1G42560 and ATSah_0_1G60130 and ATSah_0_1G70900 and ATSah_0_2G15380 and ATSah_0_2G30860 and ATSah_0_3G30240 and ATSah_0_3G46130 and ATSah_0_4G14820 and AtCg00070 and AtCg00080 and AtCg00220 and AtCg00270 and AtCg00300 and AtCg00550 and AtCg00560 and AtCg00570 and AtCg00580 and AtCg00690 and AtCg00700.
- 2 H2O, water [chloroplast] + 4 H+, proton [chloroplast] + 4 Photon [chloroplast] + 2 Plastoquinone-9 [chloroplast] + 0.0101535 prot_G00236 [chloroplast] + 0.00851752 prot_G00247 [chloroplast] + 0.0043989 prot_G00294 [chloroplast] + 0.00585607 prot_G00357 [chloroplast] + 0.00411388 prot_G00602 [chloroplast] + 0.00354605 prot_G00645 [chloroplast] + 0.00334461 prot_G00899 [chloroplast] + 0.0105954 prot_G00948 [chloroplast] + 0.00747528 prot_G01087 [chloroplast] + 0.0033811 prot_G01591 [chloroplast] + 0.0170967 prot_G01712 [chloroplast] + 0.0118793 prot_G01719 [chloroplast] + 0.0266649 prot_G01737 [chloroplast] + 0.0144323 prot_P56761 [chloroplast] + 0.00342562 prot_P56779 [chloroplast] + 0.00150243 prot_P56781 [chloroplast] + 0.0025454 prot_P56782 [chloroplast] + 0.00239724 prot_P56790 [chloroplast] + 0.00163125 prot_P60129 [chloroplast] + 0.00139477 prot_P61839 [chloroplast] + 0.00161446 prot_P62095 [chloroplast] + 0.00152104 prot_P62100 [chloroplast] + 0.00138054 prot_P62109 [chloroplast] + 0.00172321 prot_P62113 [chloroplast] -> O2, oxygen [chloroplast] + 4 H+, proton [thylakoidLumen] + 2 Plastoquinol-9 [chloroplast]. photosystem II (EC 1.10.3.9), encoded by ATSah_0_CG10660 and ATSah_0_CG10880 and ATSah_0_CG10990 and ATSah_0_CG11620 and ATSah_0_1G15510 and ATSah_0_1G42560 and ATSah_0_1G60130 and ATSah_0_1G70900 and ATSah_0_2G15380 and ATSah_0_2G30860 and ATSah_0_3G30240 and ATSah_0_3G46130 and ATSah_0_4G14820 and AtCg00070 and AtCg00080 and AtCg00220 and AtCg00270 and AtCg00300 and AtCg00550 and AtCg00560 and AtCg00570 and AtCg00580 and AtCg00690 and AtCg00700.
- 2 H2O, water [chloroplast] + 4 H+, proton [chloroplast] + 4 Photon [chloroplast] + 2 Plastoquinone-9 [chloroplast] + 0.0101535 prot_G00236 [chloroplast] + 0.00851752 prot_G00247 [chloroplast] + 0.0043989 prot_G00294 [chloroplast] + 0.00585607 prot_G00357 [chloroplast] + 0.00411388 prot_G00602 [chloroplast] + 0.00354605 prot_G00645 [chloroplast] + 0.00334461 prot_G00899 [chloroplast] + 0.0105954 prot_G00948 [chloroplast] + 0.00747528 prot_G01087 [chloroplast] + 0.0033811 prot_G01591 [chloroplast] + 0.0266649 prot_G01623 [chloroplast] + 0.0170967 prot_G01637 [chloroplast] + 0.0118793 prot_G01719 [chloroplast] + 0.0144323 prot_P56761 [chloroplast] + 0.00342562 prot_P56779 [chloroplast] + 0.00150243 prot_P56781 [chloroplast] + 0.0025454 prot_P56782 [chloroplast] + 0.00239724 prot_P56790 [chloroplast] + 0.00163125 prot_P60129 [chloroplast] + 0.00139477 prot_P61839 [chloroplast] + 0.00161446 prot_P62095 [chloroplast] + 0.00152104 prot_P62100 [chloroplast] + 0.00138054 prot_P62109 [chloroplast] + 0.00172321 prot_P62113 [chloroplast] -> O2, oxygen [chloroplast] + 4 H+, proton [thylakoidLumen] + 2 Plastoquinol-9 [chloroplast]. photosystem II (EC 1.10.3.9), encoded by ATSah_0_CG10560 and ATSah_0_CG10980 and ATSah_0_CG10990 and ATSah_0_CG11620 and ATSah_0_1G15510 and ATSah_0_1G42560 and ATSah_0_1G60130 and ATSah_0_1G70900 and ATSah_0_2G15380 and ATSah_0_2G30860 and ATSah_0_3G30240 and ATSah_0_3G46130 and ATSah_0_4G14820 and AtCg00070 and AtCg00080 and AtCg00220 and AtCg00270 and AtCg00300 and AtCg00550 and AtCg00560 and AtCg00570 and AtCg00580 and AtCg00690 and AtCg00700.

Subsystem: Water-water cycle